Cardiolipin Biosynthesis CL(16:0/16:0/18:0/22:6(4Z,7Z,10Z,13Z,16Z,19Z)) (SMP0092454, PW093475)

Organism: Rattus norvegicus
Category: Metabolic

Description
Cardiolipin (CL) is an important component of the inner mitochondrial membrane where it constitutes about 20% of the total lipid composition. It is essential for the optimal function of numerous enzymes that are involved in mitochondrial energy metabolism (Wikipedia). Cardiolipin biosynthesis occurs mainly in the mitochondria, but there also exists an alternative synthesis route for CDP-diacylglycerol that takes place in the endoplasmic reticulum. This second route may supplement this pathway. All membrane-localized enzymes are coloured dark green in the image. First, dihydroxyacetone phosphate (or glycerone phosphate) from glycolysis is used by the cytosolic enzyme glycerol-3-phosphate dehydrogenase [NAD(+)] to synthesize sn-glycerol 3-phosphate. Second, the mitochondrial outer membrane enzyme glycerol-3-phosphate acyltransferase esterifies an acyl-group to the sn-1 position of sn-glycerol 3-phosphate to form 1-acyl-sn-glycerol 3-phosphate (lysophosphatidic acid or LPA). Third, the enzyme 1-acyl-sn-glycerol-3-phosphate acyltransferase converts LPA into phosphatidic acid (PA or 1,2-diacyl-sn-glycerol 3-phosphate) by esterifying an acyl-group to the sn-2 position of the glycerol backbone. PA is then transferred to the inner mitochondrial membrane to continue cardiolipin synthesis. Fourth, magnesium-dependent phosphatidate cytidylyltransferase catalyzes the conversion of PA into CDP-diacylglycerol. Fifth, CDP-diacylglycerol--glycerol-3-phosphate 3-phosphatidyltransferase synthesizes phosphatidylglycerophosphate (PGP). Sixth, phosphatidylglycerophosphatase and protein-tyrosine phosphatase dephosphorylates PGP to form phosphatidylglycerol (PG). Last, cardiolipin synthase catalyzes the synthesis of cardiolipin by transferring a phosphatidyl group from a second CDP-diacylglycerol to PG. It requires a divalent metal cation cofactor.

Steps
1. NADH + Dihydroxyacetone phosphate + Hydrogen Ion => NAD + Glycerol 3-phosphate; catalysed by Glycerol-3-phosphate dehydrogenase [NAD(+)], cytoplasmic (Gpd1l)
2. Palmityl-CoA + Glycerol 3-phosphate => Coenzyme A + LPA(16:0/0:0); catalysed by Glycerol-3-phosphate acyltransferase 2, mitochondrial (Gpat2)
3. Palmityl-CoA + LPA(16:0/0:0) => Coenzyme A + PA(16:0/16:0); catalysed by 1-acylglycerol-3-phosphate O-acyltransferase 1
4. Transport: PA(16:0/16:0) [Mitochondrial Outer Membrane] => PA(16:0/16:0) [Mitochondrial Inner Membrane]
5. Cytidine triphosphate + PA(16:0/16:0) => Pyrophosphate + CDP-DG(16:0/16:0); catalysed by Phosphatidate cytidylyltransferase (Cds2); EC 2.7.7.41
6. Glycerol 3-phosphate + CDP-DG(16:0/16:0) => Cytidine monophosphate + PGP(16:0/16:0); catalysed by CDP-diacylglycerol--glycerol-3-phosphate 3-phosphatidyltransferase (Pgs1); EC 2.7.8.5
7. Water + PGP(16:0/16:0) => PG(16:0/16:0) + Phosphate; catalysed by Phosphatidylglycerophosphatase and protein-tyrosine phosphatase 1 (Ptpmt1)
8. CDP-DG(18:0/22:6(4Z,7Z,10Z,13Z,16Z,19Z)) + PG(16:0/16:0) => Cytidine monophosphate + CL(16:0/16:0/18:0/22:6(4Z,7Z,10Z,13Z,16Z,19Z)); catalysed by Cardiolipin synthase (CMP-forming) (Crls1)

Linked pathways
Glycolysis via Dihydroxyacetone phosphate

Proteins
Phosphatidate cytidylyltransferase (Cds2, G3V8W2); Phosphatidylglycerophosphatase and protein-tyrosine phosphatase 1 (Ptpmt1, G3V7B6); CDP-diacylglycerol--glycerol-3-phosphate 3-phosphatidyltransferase (Pgs1, D4A5W8); Cardiolipin synthase (CMP-forming) (Crls1, Q5U2V5); Glycerol-3-phosphate dehydrogenase [NAD(+)] (Gpd1l, D3ZAP9); Glycerol-3-phosphate acyltransferase 2, mitochondrial (Gpat2, D3ZI76); 1-acylglycerol-3-phosphate O-acyltransferase 1

Metabolites
CDP-DG(16:0/16:0); CDP-DG(18:0/22:6(4Z,7Z,10Z,13Z,16Z,19Z)); CL(16:0/16:0/18:0/22:6(4Z,7Z,10Z,13Z,16Z,19Z)); Coenzyme A; Cytidine monophosphate; Cytidine triphosphate; Dihydroxyacetone phosphate; Glycerol 3-phosphate; Hydrogen Ion; LPA(16:0/0:0); NAD; NADH; PA(16:0/16:0); PG(16:0/16:0); PGP(16:0/16:0); Palmityl-CoA; Phosphate; Pyrophosphate; Water